Leptolyngbya_sp.O-77 (paromita98/RECONSTRUCTION-OF-GENOME-SCALE-METABOLIC-MODEL): sedoheptulose bisphosphate bypass
Organism: an organism or community that the file does not name
4 reactions and 1 gene.

1. D-fructose-1,6-bisphosphate D-glyceraldehyde-3-phosphate-lyase (glycerone-phosphate-forming) (rxn00786_c0), EC 4.1.2.13, 4.1.2.7
   D-fructose-1,6-bisphosphate <-> Glycerone-phosphate + Glyceraldehyde3-phosphate  (cytosol)
   Genes: NZ_AP017367_1_614055_612979

2. Sedoheptulose 1,7-bisphosphate D-glyceraldehyde-3-phosphate-lyase (rxn01334_c0), EC 4.1.2.13, 4.1.2.7
   Sedoheptulose 1,7-bisphosphate <-> Glycerone-phosphate + D-Erythrose4-phosphate  (cytosol)
   Genes: NZ_AP017367_1_614055_612979

3. D-Fructose 1-phosphate D-glyceraldehyde-3-phosphate-lyase (rxn01870_c0), EC 4.1.2.13, 4.1.2.7
   D-fructose-1-phosphate <-> Glycerone-phosphate + D-Glyceraldehyde  (cytosol)
   Genes: NZ_AP017367_1_614055_612979

4. beta-D-fructose-1,6-bisphosphate D-glyceraldehyde-3-phosphate-lyase (glycerone-phosphate-forming) (rxn15116_c0), EC 4.1.2.13, 4.1.2.7
   1,6-di-O-phosphonato-beta-D-fructofuranose <-> Glycerone-phosphate + Glyceraldehyde3-phosphate  (cytosol)
   Genes: NZ_AP017367_1_614055_612979